L-arabinose degradation I in Citrobacter portucalensis
Subsystem of Citrobacter_portucalensis_Metacyc (JunGeng/Microbiota-D3), a genome-scale metabolic model of Citrobacter portucalensis. It holds 3 reactions and 4 genes.

1. L-arabinose isomerase, EC 5.3.1.4
   L-Arabinose <-> L-ribulose  (system)
   Genes: WP_079935007.1

2. ribulokinase, EC 2.7.1.16
   ATP + L-ribulose -> ADP + L-ribulose 5-phosphate + H+  (system)
   Genes: WP_079935006.1

3. L-ribulose-5-phosphate 4-epimerase, EC 5.1.3.4
   L-ribulose 5-phosphate <-> D-xylulose 5-phosphate  (system)
   Genes: WP_020996261.1 or WP_048214955.1